One subsystem of KBase model GCF_000023325.1, a genome-scale metabolic model of Kosmotoga olearia TBF 19.5.1: 10 reactions and 4 genes.
The model file names no subsystems; reactions are grouped by the subsystem or pathway that their identifiers have in BiGG, VMH, KEGG or MetaCyc, so a group may be only a fragment of its pathway.

reaction | equation | compartment | EC | gene rule | PMID
L-Isoleucine:2-oxoglutarate aminotransferase | 2-Oxoglutarate + L-Isoleucine <-> L-Glutamate + 3MOP | cytosol | 2.6.1.42 | KOLE_RS01795 | -
L-Valine:2-oxoglutarate aminotransferase | 2-Oxoglutarate + L-Valine <-> L-Glutamate + 3-Methyl-2-oxobutanoate | cytosol | 2.6.1.42, 2.6.1.6 | KOLE_RS01795 | -
L-Leucine:2-oxoglutarate aminotransferase | 2-Oxoglutarate + L-Leucine <-> L-Glutamate + 4MOP | cytosol | 2.6.1.42, 2.6.1.6, 2.6.1.67 | KOLE_RS01795 | -
Methylmalonyl-CoA epimerase | L-methylmalonyl-CoA <-> D-methylmalonyl-CoA | cytosol | 5.1.99.1 | KOLE_RS06850 | -
(R)-Methylmalonyl-CoA CoA-carbonylmutase | L-methylmalonyl-CoA <-> Succinyl-CoA | cytosol | 5.4.99.2 | KOLE_RS06865 | -
acetyl-CoA:propanoyl-CoA 2-C-acetyltransferase | Acetyl-CoA + Propionyl-CoA <-> CoA + 2-Methylacetoacetyl-CoA | cytosol | 2.3.1.16, 2.3.1.9 | KOLE_RS03050 | -
(2S,3S)-3-hydroxy-2-methylbutanoyl-CoA:NAD+ oxidoreductase | NADH + H+ + 2-Methylacetoacetyl-CoA -> NAD + 2-methyl-3-hydroxy-butyryl-CoA | cytosol | 1.1.1.178, 1.1.1.35 | - | -
(2S,3S)-3-Hydroxy-2-methylbutanoyl-CoA hydro-liase | 2-methyl-3-hydroxy-butyryl-CoA -> H2O + Tiglyl-CoA | cytosol | 4.2.1.17 | - | -
(S)-3-Hydroxy-3-methylglutaryl-CoA hydro-lyase (trans-3-methylglutaconyl-CoA-forming) | HMG-CoA -> H2O + 3-Methylglutaconyl-CoA | cytosol | 4.2.1.18 | - | -
3-Methylcrotonoyl-CoA:carbon-dioxide ligase (ADP-forming) | ADP + Phosphate + H+ + 3-Methylglutaconyl-CoA -> ATP + H2CO3 + Dimethylacryloyl-CoA | cytosol | 6.4.1.4 | - | -

Subsystem: Valine, leucine and isoleucine degradation